One subsystem of 1549812.0 (lanl/friendlyNets), a genome-scale metabolic model of Massilia sp. BSC265: 11 reactions and 10 genes.
The model file names no subsystems; reactions are grouped by the subsystem or pathway that their identifiers have in BiGG, VMH, KEGG or MetaCyc, so a group may be only a fragment of its pathway.

1. (R)-2,3-Dihydroxy-3-methylpentanoate:NADP+ oxidoreductase (isomerizing), EC 1.1.1.86
   2,3-Dihydroxy-3-methylvalerate + NADP ⇌ (R)-3-Hydroxy-3-methyl-2-oxopentanoate + NADPH + H+  (cytosol)
   Genes: KFI06676.1

2. L-Valine:pyruvate aminotransferase, EC 2.6.1.66
   L-Valine + Pyruvate ⇌ L-Alanine + 3-Methyl-2-oxobutanoate  (cytosol)
   Genes: KFI08248.1

3. acetyl-CoA:3-methyl-2-oxobutanoate C-acetyltransferase (thioester-hydrolysing, carboxymethyl-forming), EC 2.3.3.13, 4.1.3.12
   H2O + Acetyl-CoA + 3-Methyl-2-oxobutanoate → 2-Isopropylmalate + CoA + H+  (cytosol)
   Genes: KFI05440.1 or KFI06673.1

4. 2-Isopropylmalate hydro-lyase, EC 4.2.1.33
   2-Isopropylmalate ⇌ H2O + 2-Isopropylmaleate  (cytosol)
   Genes: KFI06862.1 or (KFI06862.1 and KFI06863.1) or KFI06863.1

5. 3-Isopropylmalate hydro-lyase, EC 4.2.1.33
   3-Isopropylmalate ⇌ 2-Isopropylmaleate + H2O  (cytosol)
   Genes: KFI06862.1 or (KFI06862.1 and KFI06863.1) or KFI06863.1

6. 3-Isopropylmalate:NAD+ oxidoreductase, EC 1.1.1.85
   NAD + 3-Isopropylmalate ⇌ 2-isopropyl-3-oxosuccinate + NADH + H+  (cytosol)
   Genes: KFI06861.1

7. 2-Oxo-4-methyl-3-carboxypentanoate decarboxylation
   H+ + 2-isopropyl-3-oxosuccinate → CO2 + 4MOP  (cytosol)

8. (R)-2,3-Dihydroxy-3-methylpentanoate hydro-lyase, EC 4.2.1.9
   2,3-Dihydroxy-3-methylvalerate → H2O + 3MOP  (cytosol)
   Genes: KFI06268.1

9. (2R,3S)-3-methylmalate:NAD+ oxidoreductase, EC 1.1.1.85
   NADH + CO2 + 2-Oxobutyrate ⇌ D-erythro-3-Methylmalate + NAD  (cytosol)
   Genes: KFI06861.1

10. (R)-2,3-Dihydroxy-3-methylbutanoate:NADP+ oxidoreductase (isomerizing), EC 1.1.1.86
   NADP + 2,3-Dihydroxy-isovalerate ⇌ 2-Oxo-3-hydroxyisovalerate + NADPH + H+  (cytosol)
   Genes: KFI06676.1

11. pyruvate:2-oxobutanoate acetaldehydetransferase (decarboxylating), EC 2.2.1.6
   Pyruvate + H+ + 2-Oxobutyrate → 2-Aceto-2-hydroxybutanoate + CO2  (cytosol)
   Genes: KFI06677.1 or KFI06678.1

Subsystem: Valine, leucine and isoleucine biosynthesis